2-Oxocarboxylic acid metabolism - Mesorhizobium ciceri CC1192
KEGG pathway mcic01210
Organism: Mesorhizobium ciceri CC1192 (Prokaryotes > Bacteria > Alphaproteobacteria > Mesorhizobium)
Genes are placed on KEGG's reference pathway by orthology. The organism may not use every step.
Class: Pathway map

2-Oxocarboxylic acids, also called 2-oxo acids and alpha-keto acids, are the most elementary set of metabolites that includes pyruvate (2-oxopropanoate), 2-oxobutanoate, oxaloacetate (2-oxosuccinate) and 2-oxoglutarate. This diagram illustrates the architecture of chain extension and modification reaction modules for 2-oxocarboxylic acids. The chain extension module RM001 is a tricarboxylic pathway where acetyl-CoA derived carbon is used to extend the chain length by one. The chain modification modules RM002 (including RM032) and RM033, together with a reductive amination step (RC00006 or RC00036), generate basic and branched-chain amino acids, respectively. The modification module RM030 is used in the biosynthesis of glucosinolates, a class of plant secondary metabolites, for conversion to oxime followed by addition of thio-glucose moiety. Furthermore, the chain extension from 2-oxoadipate to 2-oxosuberate is followed by coenzyme B biosynthesis in methonogenic archaea.

## Valine/isoleucine biosynthesis, pyruvate => valine / 2-oxobutanoate => isoleucine (module M00019, complete in this genome)
(1) Pyruvate => (S)-2-Acetolactate. (S)-2-Acetolactate + CO2 <=> 2 Pyruvate (R00226, EC 2.2.1.6). Catalysed by acetolactate synthase I/II/III large subunit: A4R28_00860, A4R28_10560, A4R28_10715, A4R28_12100, A4R28_14740, A4R28_19140, A4R28_26795; acetolactate synthase I/III small subunit: A4R28_10555.
(2) (S)-2-Acetolactate <=> 3-Hydroxy-3-methyl-2-oxobutanoic acid (R05071, EC 1.1.1.86). Catalysed by ketol-acid reductoisomerase: A4R28_10465.
(3) 3-Hydroxy-3-methyl-2-oxobutanoic acid => (R)-2,3-Dihydroxy-3-methylbutanoate. (R)-2,3-Dihydroxy-3-methylbutanoate + NADP+ <=> 3-Hydroxy-3-methyl-2-oxobutanoic acid + NADPH + H+ (R04440, EC 1.1.1.86). Catalysed by ketol-acid reductoisomerase: A4R28_10465.
  Alternative to steps 2-3: (S)-2-Acetolactate => (R)-2,3-Dihydroxy-3-methylbutanoate. (R)-2,3-Dihydroxy-3-methylbutanoate + NADP+ <=> (S)-2-Acetolactate + NADPH + H+ (R04439, EC 1.1.1.86). Catalysed by ketol-acid reductoisomerase: A4R28_10465.
(4) (R)-2,3-Dihydroxy-3-methylbutanoate => 3-Methyl-2-oxobutanoic acid. (R)-2,3-Dihydroxy-3-methylbutanoate <=> 3-Methyl-2-oxobutanoic acid + H2O (R04441, EC 4.2.1.9). Catalysed by dihydroxy-acid dehydratase: A4R28_09175, A4R28_27560.
(5) 3-Methyl-2-oxobutanoic acid <=> L-Valine. L-Valine + 2-Oxoglutarate <=> 3-Methyl-2-oxobutanoic acid + L-Glutamate (R01214, EC 2.6.1.42). Catalysed by branched-chain amino acid aminotransferase: A4R28_02535, A4R28_15785.
(6) New starting compound: 2-Oxobutanoate => (S)-2-Aceto-2-hydroxybutanoate. Pyruvate + 2-Oxobutanoate <=> (S)-2-Aceto-2-hydroxybutanoate + CO2 (R08648, EC 2.2.1.6). Catalysed by acetolactate synthase I/II/III large subunit: A4R28_00860, A4R28_10560, A4R28_10715, A4R28_12100, A4R28_14740, A4R28_19140, A4R28_26795; acetolactate synthase I/III small subunit: A4R28_10555.
(7) (S)-2-Aceto-2-hydroxybutanoate <=> (R)-3-Hydroxy-3-methyl-2-oxopentanoate (R05069, EC 1.1.1.86). Catalysed by ketol-acid reductoisomerase: A4R28_10465.
(8) (R)-3-Hydroxy-3-methyl-2-oxopentanoate => (R)-2,3-Dihydroxy-3-methylpentanoate. (R)-2,3-Dihydroxy-3-methylpentanoate + NADP+ <=> (R)-3-Hydroxy-3-methyl-2-oxopentanoate + NADPH + H+ (R05068, EC 1.1.1.86). Catalysed by ketol-acid reductoisomerase: A4R28_10465.
(9) (R)-2,3-Dihydroxy-3-methylpentanoate => (S)-3-Methyl-2-oxopentanoic acid. (R)-2,3-Dihydroxy-3-methylpentanoate <=> (S)-3-Methyl-2-oxopentanoic acid + H2O (R05070, EC 4.2.1.9). Catalysed by dihydroxy-acid dehydratase: A4R28_09175, A4R28_27560.
(10) (S)-3-Methyl-2-oxopentanoic acid <=> L-Isoleucine. L-Isoleucine + 2-Oxoglutarate <=> (S)-3-Methyl-2-oxopentanoic acid + L-Glutamate (R02199, EC 2.6.1.42). Catalysed by branched-chain amino acid aminotransferase: A4R28_02535, A4R28_15785.

## Citrate cycle, first carbon oxidation, oxaloacetate => 2-oxoglutarate (module M00010, complete in this genome)
(1) Oxaloacetate + Acetyl-CoA => Citrate. Citrate + CoA <=> Acetyl-CoA + H2O + Oxaloacetate (R00351, EC 2.3.3.1). Catalysed by citrate synthase: gltA (A4R28_07180), A4R28_20010, A4R28_20015.
(2) Citrate => Isocitrate. Citrate <=> cis-Aconitate + H2O (R01325, EC 4.2.1.3). Catalysed by aconitate hydratase: A4R28_23555. Then: Isocitrate <=> cis-Aconitate + H2O (R01900, EC 4.2.1.3). Catalysed by aconitate hydratase: A4R28_23555. Alternatively: Citrate <=> Isocitrate (R01324, EC 4.2.1.3). Catalysed by aconitate hydratase: A4R28_23555.
(3) Isocitrate => 2-Oxoglutarate. Isocitrate + NADP+ <=> Oxalosuccinate + NADPH + H+ (R01899, EC 1.1.1.42). Catalysed by isocitrate dehydrogenase: A4R28_05190. Then: Oxalosuccinate <=> 2-Oxoglutarate + CO2 (R00268, EC 1.1.1.42). Catalysed by isocitrate dehydrogenase: A4R28_05190. Alternatively: Isocitrate + NADP+ <=> 2-Oxoglutarate + CO2 + NADPH + H+ (R00267, EC 1.1.1.42). Catalysed by isocitrate dehydrogenase: A4R28_05190.

## Ornithine biosynthesis, glutamate => ornithine (module M00028, complete in this genome)
(1) L-Glutamate => N-Acetyl-L-glutamate. Acetyl-CoA + L-Glutamate <=> CoA + N-Acetyl-L-glutamate (R00259, EC 2.3.1.1). Catalysed by glutamate N-acetyltransferase / amino-acid N-acetyltransferase: A4R28_18740; N-acetylglutamate synthase: A4R28_04910.
(2) N-Acetyl-L-glutamate => N-Acetyl-L-glutamate 5-phosphate. ATP + N-Acetyl-L-glutamate <=> ADP + N-Acetyl-L-glutamate 5-phosphate (R02649, EC 2.7.2.8). Catalysed by acetylglutamate kinase: A4R28_25285.
(3) N-Acetyl-L-glutamate 5-phosphate => N-Acetyl-L-glutamate 5-semialdehyde. N-Acetyl-L-glutamate 5-semialdehyde + Orthophosphate + NADP+ <=> N-Acetyl-L-glutamate 5-phosphate + NADPH + H+ (R03443, EC 1.2.1.38). Catalysed by N-acetyl-gamma-glutamyl-phosphate reductase: A4R28_04850.
(4) N-Acetyl-L-glutamate 5-semialdehyde => N-Acetylornithine. N-Acetylornithine + 2-Oxoglutarate <=> N-Acetyl-L-glutamate 5-semialdehyde + L-Glutamate (R02283, EC 2.6.1.11). Catalysed by acetylornithine/N-succinyldiaminopimelate aminotransferase: A4R28_28650.
(5) N-Acetylornithine => L-Ornithine. N-Acetylornithine + H2O <=> Acetate + L-Ornithine (R00669, EC 3.5.1.16). Catalysed by acetylornithine deacetylase: A4R28_00905, A4R28_14445. Alternatively: N-Acetylornithine + L-Glutamate <=> L-Ornithine + N-Acetyl-L-glutamate (R02282, EC 2.3.1.35). Catalysed by glutamate N-acetyltransferase / amino-acid N-acetyltransferase: A4R28_18740.

## Leucine biosynthesis, 2-oxoisovalerate => 2-oxoisocaproate (module M00432, complete in this genome)
(1) 3-Methyl-2-oxobutanoic acid + Acetyl-CoA => alpha-Isopropylmalate. alpha-Isopropylmalate + CoA <=> Acetyl-CoA + 3-Methyl-2-oxobutanoic acid + H2O (R01213, EC 2.3.3.13). Catalysed by 2-isopropylmalate synthase: A4R28_03110, A4R28_16245.
(2) alpha-Isopropylmalate => (2R,3S)-3-Isopropylmalate. alpha-Isopropylmalate <=> 2-Isopropylmaleate + H2O (R03968, EC 4.2.1.33). Catalysed by 3-isopropylmalate/(R)-2-methylmalate dehydratase large subunit: A4R28_23370; 3-isopropylmalate/(R)-2-methylmalate dehydratase small subunit: A4R28_23765. Then: (2R,3S)-3-Isopropylmalate <=> 2-Isopropylmaleate + H2O (R04001, EC 4.2.1.33). Catalysed by 3-isopropylmalate/(R)-2-methylmalate dehydratase large subunit: A4R28_23370; 3-isopropylmalate/(R)-2-methylmalate dehydratase small subunit: A4R28_23765.
(3) (2R,3S)-3-Isopropylmalate => 4-Methyl-2-oxopentanoate. (2R,3S)-3-Isopropylmalate + NAD+ <=> (2S)-2-Isopropyl-3-oxosuccinate + NADH + H+ (R04426, EC 1.1.1.85). Catalysed by 3-isopropylmalate dehydrogenase: A4R28_00130, A4R28_23745. Then: 4-Methyl-2-oxopentanoate + CO2 <=> (2S)-2-Isopropyl-3-oxosuccinate (R01652). Non-enzymatic.

## Ectoine biosynthesis, aspartate => ectoine (module M00033, partly present)
(1) L-Aspartate => 4-Phospho-L-aspartate. ATP + L-Aspartate <=> ADP + 4-Phospho-L-aspartate (R00480, EC 2.7.2.4). Catalysed by aspartate kinase: A4R28_18655.
(2) 4-Phospho-L-aspartate => L-Aspartate 4-semialdehyde. L-Aspartate 4-semialdehyde + Orthophosphate + NADP+ <=> 4-Phospho-L-aspartate + NADPH + H+ (R02291, EC 1.2.1.11). Catalysed by aspartate-semialdehyde dehydrogenase: A4R28_23725.
(3) L-Aspartate 4-semialdehyde => L-2,4-Diaminobutanoate. L-Glutamate + L-Aspartate 4-semialdehyde <=> 2-Oxoglutarate + L-2,4-Diaminobutanoate (R06977, EC 2.6.1.76). Catalysed by diaminobutyrate-2-oxoglutarate transaminase: A4R28_21735, A4R28_21800, A4R28_21810.
(4) L-2,4-Diaminobutanoate => N(gamma)-Acetyldiaminobutyrate. Reaction R06978. No gene is listed for this step.
(5) N(gamma)-Acetyldiaminobutyrate => Ectoine. Reaction R06979. No gene is listed for this step.

## Isoleucine biosynthesis, pyruvate => 2-oxobutanoate (module M00535, partly present)
(1) Pyruvate => (R)-2-Methylmalate. Reaction R07399. No gene is listed for this step.
(2) (R)-2-Methylmalate => 2-Methylmaleate. (R)-2-Methylmalate <=> 2-Methylmaleate + H2O (R03896, EC 4.2.1.35). Catalysed by 3-isopropylmalate/(R)-2-methylmalate dehydratase large subunit: A4R28_23370; 3-isopropylmalate/(R)-2-methylmalate dehydratase small subunit: A4R28_23765.
(3) 2-Methylmaleate => D-erythro-3-Methylmalate. 2-Methylmaleate + H2O <=> D-erythro-3-Methylmalate (R03898, EC 4.2.1.35). Catalysed by 3-isopropylmalate/(R)-2-methylmalate dehydratase large subunit: A4R28_23370; 3-isopropylmalate/(R)-2-methylmalate dehydratase small subunit: A4R28_23765.
(4) D-erythro-3-Methylmalate => 2-Oxobutanoate. 2-Oxobutanoate + CO2 + NADH + H+ <=> D-erythro-3-Methylmalate + NAD+ (R00994, EC 1.1.1.85). Catalysed by 3-isopropylmalate dehydrogenase: A4R28_00130, A4R28_23745.

## Further reactions
  Links 2-Oxoglutarate + L-Phenylalanine and L-Glutamate + Phenylpyruvate. L-Phenylalanine + 2-Oxoglutarate <=> Phenylpyruvate + L-Glutamate (R00694, EC 2.6.1.1). Catalysed by aspartate aminotransferase: A4R28_14755, A4R28_15425, A4R28_17145; aspartate aminotransferase: A4R28_08030.
  Links 2-Oxoglutarate + L-Tyrosine and L-Glutamate + 3-(4-Hydroxyphenyl)pyruvate. L-Tyrosine + 2-Oxoglutarate <=> 3-(4-Hydroxyphenyl)pyruvate + L-Glutamate (R00734, EC 2.6.1.1). Catalysed by aspartate aminotransferase: A4R28_14755, A4R28_15425, A4R28_17145; aspartate aminotransferase: A4R28_08030.
  2-Oxoglutarate => Succinyl-CoA. 2-Oxoglutarate + CoA + NAD+ <=> Succinyl-CoA + CO2 + NADH + H+ (R08549, EC 1.2.1.105). Catalysed by 2-oxoglutarate dehydrogenase E1 component: sucA (A4R28_23455); dihydrolipoyl dehydrogenase: A4R28_08110, A4R28_23435, A4R28_23985; 2-oxoglutarate dehydrogenase E2 component (dihydrolipoamide succinyltransferase): A4R28_23450.
  2-Oxoadipate => Glutaryl-CoA. 2-Oxoadipate + CoA + NAD+ <=> Glutaryl-CoA + CO2 + NADH + H+ (R01933, EC 1.2.1.-). Catalysed by dihydrolipoyl dehydrogenase: A4R28_08110, A4R28_23435, A4R28_23985; 2-oxoglutarate dehydrogenase E2 component (dihydrolipoamide succinyltransferase): A4R28_23450.
  Pyruvate => Acetyl-CoA. Pyruvate + CoA + NAD+ <=> Acetyl-CoA + CO2 + NADH + H+ (R00209, EC 1.2.1.104). Catalysed by pyruvate dehydrogenase E1 component subunit alpha: A4R28_08130; pyruvate dehydrogenase E1 component subunit beta: A4R28_08125; dihydrolipoyl dehydrogenase: A4R28_08110, A4R28_23435, A4R28_23985; pyruvate dehydrogenase E2 component (dihydrolipoyllysine-residue acetyltransferase): A4R28_08120, A4R28_19370.
  3-Methyl-2-oxobutanoic acid => 2-Methylpropanoyl-CoA. 3-Methyl-2-oxobutanoic acid + CoA + NAD+ <=> 2-Methylpropanoyl-CoA + CO2 + NADH + H+ (R01210, EC 1.2.1.25). Catalysed by 2-oxoisovalerate dehydrogenase E1 component subunit alpha: A4R28_24000; 2-oxoisovalerate dehydrogenase E1 component subunit beta: A4R28_23995; dihydrolipoyl dehydrogenase: A4R28_08110, A4R28_23435, A4R28_23985; 2-oxoisovalerate dehydrogenase E2 component (dihydrolipoyl transacylase): A4R28_23990; 2-oxoisovalerate dehydrogenase E1 component: A4R28_27085.
  2-Oxobutanoate <=> (S)-2-Aminobutanoate. (S)-2-Aminobutanoate + 2-Oxoglutarate <=> 2-Oxobutanoate + L-Glutamate (R10991, EC 2.6.1.42). Catalysed by branched-chain amino acid aminotransferase: A4R28_02535, A4R28_15785.
  (S)-3-Methyl-2-oxopentanoic acid => (S)-2-Methylbutanoyl-CoA. (S)-3-Methyl-2-oxopentanoic acid + CoA + NAD+ <=> (S)-2-Methylbutanoyl-CoA + CO2 + NADH + H+ (R03171, EC 1.2.1.25). Catalysed by 2-oxoisovalerate dehydrogenase E1 component subunit alpha: A4R28_24000; 2-oxoisovalerate dehydrogenase E1 component subunit beta: A4R28_23995; dihydrolipoyl dehydrogenase: A4R28_08110, A4R28_23435, A4R28_23985; 2-oxoisovalerate dehydrogenase E2 component (dihydrolipoyl transacylase): A4R28_23990; 2-oxoisovalerate dehydrogenase E1 component: A4R28_27085.
  Oxaloacetate <=> L-Aspartate. L-Aspartate + 2-Oxoglutarate <=> Oxaloacetate + L-Glutamate (R00355, EC 2.6.1.1). Catalysed by aspartate aminotransferase: A4R28_14755, A4R28_15425, A4R28_17145; aspartate aminotransferase: A4R28_08030.
  alpha-Isopropylmalate => (2R,3S)-3-Isopropylmalate. (2R,3S)-3-Isopropylmalate <=> alpha-Isopropylmalate (R10170, EC 4.2.1.33). Catalysed by 3-isopropylmalate/(R)-2-methylmalate dehydratase large subunit: A4R28_23370; 3-isopropylmalate/(R)-2-methylmalate dehydratase small subunit: A4R28_23765.
  (2R,3S)-3-Isopropylmalate => 4-Methyl-2-oxopentanoate. (2R,3S)-3-Isopropylmalate + NAD+ <=> 4-Methyl-2-oxopentanoate + CO2 + NADH + H+ (R10052, EC 1.1.1.85). Catalysed by 3-isopropylmalate dehydrogenase: A4R28_00130, A4R28_23745.
  4-Methyl-2-oxopentanoate <=> L-Leucine. L-Leucine + 2-Oxoglutarate <=> 4-Methyl-2-oxopentanoate + L-Glutamate (R01090, EC 2.6.1.42). Catalysed by branched-chain amino acid aminotransferase: A4R28_02535, A4R28_15785.
  4-Methyl-2-oxopentanoate => 3-Methylbutanoyl-CoA. 4-Methyl-2-oxopentanoate + CoA + NAD+ <=> 3-Methylbutanoyl-CoA + CO2 + NADH + H+ (R01651, EC 1.2.1.25). Catalysed by 2-oxoisovalerate dehydrogenase E1 component subunit alpha: A4R28_24000; 2-oxoisovalerate dehydrogenase E1 component subunit beta: A4R28_23995; dihydrolipoyl dehydrogenase: A4R28_08110, A4R28_23435, A4R28_23985; 2-oxoisovalerate dehydrogenase E2 component (dihydrolipoyl transacylase): A4R28_23990; 2-oxoisovalerate dehydrogenase E1 component: A4R28_27085.
  L-Alanine <=> Pyruvate. L-Alanine + Glyoxylate <=> Pyruvate + Glycine (R00369, EC 2.6.1.44). Catalysed by alanine-glyoxylate transaminase / serine-glyoxylate transaminase / serine-pyruvate transaminase: A4R28_16470.
  2-(2'-Methylthio)ethylmalic acid <=> 3-(2'-Methylthio)ethylmalic acid (R08620, EC 4.2.1.170). Catalysed by 3-isopropylmalate/(R)-2-methylmalate dehydratase large subunit: A4R28_23370.
  Links 2-Oxo-5-methylthiopentanoic acid and Homomethionine. 2-Oxo-5-methylthiopentanoic acid + L-Amino acid <=> Homomethionine + 2-Oxo acid (R08622, EC 2.6.1.-). Catalysed by branched-chain amino acid aminotransferase: A4R28_02535, A4R28_15785.
  2-(3'-Methylthio)propylmalic acid <=> 3-(3'-Methylthio)propylmalic acid (R08624, EC 4.2.1.170). Catalysed by 3-isopropylmalate/(R)-2-methylmalate dehydratase large subunit: A4R28_23370.
  Links 2-Oxo-6-methylthiohexanoic acid and Dihomomethionine. 2-Oxo-6-methylthiohexanoic acid + L-Amino acid <=> Dihomomethionine + 2-Oxo acid (R08626, EC 2.6.1.-). Catalysed by branched-chain amino acid aminotransferase: A4R28_02535, A4R28_15785.
  2-(4'-Methylthio)butylmalic acid <=> 3-(4'-Methylthio)butylmalic acid (R08628, EC 4.2.1.170). Catalysed by 3-isopropylmalate/(R)-2-methylmalate dehydratase large subunit: A4R28_23370.
  2-(5'-Methylthio)pentylmalic acid <=> 3-(5'-Methylthio)pentylmalic acid (R08634, EC 4.2.1.170). Catalysed by 3-isopropylmalate/(R)-2-methylmalate dehydratase large subunit: A4R28_23370.
  2-(6'-Methylthio)hexylmalic acid <=> 3-(6'-Methylthio)hexylmalic acid (R08641, EC 4.2.1.170). Catalysed by 3-isopropylmalate/(R)-2-methylmalate dehydratase large subunit: A4R28_23370.
  2-(7'-Methylthio)heptylmalic acid <=> 3-(7'-Methylthio)heptylmalic acid (R08645, EC 4.2.1.170). Catalysed by 3-isopropylmalate/(R)-2-methylmalate dehydratase large subunit: A4R28_23370.

## Modules complete in this genome
  Valine/isoleucine biosynthesis, pyruvate => valine / 2-oxobutanoate => isoleucine (M00019)
  Ornithine biosynthesis, glutamate => ornithine (M00028)
  Citrate cycle, first carbon oxidation, oxaloacetate => 2-oxoglutarate (M00010)
  Citrate cycle, second carbon oxidation, 2-oxoglutarate => oxaloacetate (M00011)
  Leucine biosynthesis, 2-oxoisovalerate => 2-oxoisocaproate (M00432)
  Pyruvate oxidation, pyruvate => acetyl-CoA (M00307)
